Quek2008 - Genome-scale metabolic network of Mus musculus (ankueken/concordant_complexes): Taurine and hypotaurine metabolism
Organism: an organism or community that the file does not name
4 reactions.
The model file names no subsystems; reactions are grouped by the subsystem or pathway that their identifiers have in BiGG, VMH, KEGG or MetaCyc, so a group may be only a fragment of its pathway.

1. 3-Sulfoalanine carboxy-lyase
   L-Cysteate → CO2 + Taurine  (cytosol)

2. (5-L-glutamyl)-peptide:taurine 5-glutamyltransferase
   Taurine + (5-L-Glutamyl)-peptide → Peptide + 5-L-Glutamyl-taurine  (cytosol)

3. 3-Sulfino-L-alanine carboxy-lyase
   3-Sulfino-L-alanine → CO2 + Hypotaurine  (cytosol)

4. Cysteamine:oxygen oxidoreductase
   Oxygen + Cysteamine → Hypotaurine  (cytosol)